# Fructose and mannose metabolism - Pseudomonas sp. CCOS 191
KEGG pathway psec00051
Organism: Pseudomonas sp. CCOS 191 (Prokaryotes > Bacteria > other Gammaproteobacteria > Pseudomonas)
Genes are placed on KEGG's reference pathway by orthology. The organism may not use every step.
Class: Metabolism > Carbohydrate metabolism

## GDP-Man biosynthesis, Fru-6P => GDP-Man (module M01000, complete in this genome)
Step 1: D-Fructose 6-phosphate <=> D-Mannose 6-phosphate. D-Mannose 6-phosphate <=> D-Fructose 6-phosphate (R00772, EC 5.3.1.8). Catalysed by mannose-1-phosphate guanylyltransferase / mannose-6-phosphate isomerase: algA (CCOS191_0901), manC (CCOS191_3602).
Step 2: D-Mannose 6-phosphate <=> D-Mannose 1-phosphate (R01818, EC 5.4.2.8). Catalysed by phosphomannomutase / phosphoglucomutase: algC (CCOS191_5182).
Step 3: D-Mannose 1-phosphate => GDP-mannose. GTP + D-Mannose 1-phosphate <=> Diphosphate + GDP-mannose (R00885, EC 2.7.7.13). Catalysed by mannose-1-phosphate guanylyltransferase / mannose-6-phosphate isomerase: algA, manC.

## Further reactions
* D-Fructose => D-Fructose 6-phosphate. ATP + D-Fructose <=> ADP + D-Fructose 6-phosphate (R00760, EC 2.7.1.4). Catalysed by fructokinase: CCOS191_3170.
* D-Fructose 1,6-bisphosphate => D-Fructose 6-phosphate. D-Fructose 1,6-bisphosphate + H2O <=> D-Fructose 6-phosphate + Orthophosphate (R00762, EC 3.1.3.11). Catalysed by fructose-1,6-bisphosphatase I: fbp (CCOS191_0445).
* D-Fructose 1,6-bisphosphate <=> D-Glyceraldehyde 3-phosphate. D-Fructose 1,6-bisphosphate <=> Glycerone phosphate + D-Glyceraldehyde 3-phosphate (R01068, EC 4.1.2.13). Catalysed by fructose-bisphosphate aldolase, class II: fba (CCOS191_0529).
* D-Glyceraldehyde 3-phosphate <=> Glycerone phosphate (R01015, EC 5.3.1.1). Catalysed by triosephosphate isomerase (TIM): tpiA (CCOS191_0688).
* D-Fructose 1-phosphate <=> Glycerone phosphate + D-Glyceraldehyde (R02568, EC 4.1.2.13). Catalysed by fructose-bisphosphate aldolase, class II: fba.
* D-Fructose 1-phosphate => D-Fructose 1,6-bisphosphate. ATP + D-Fructose 1-phosphate <=> ADP + D-Fructose 1,6-bisphosphate (R13203, EC 2.7.1.56). Catalysed by 1-phosphofructokinase: fruK (CCOS191_4485).
* D-Fructose => D-Fructose 1-phosphate. Protein N(pi)-phospho-L-histidine + D-Fructose <=> Protein histidine + D-Fructose 1-phosphate (R03232, EC 2.7.1.202). Catalysed by fructose PTS system EIIBC or EIIC component: fruA (CCOS191_4484).
* GDP-mannose => GDP-D-mannuronate. GDP-mannose + H2O + 2 NAD+ <=> GDP-D-mannuronate + 2 NADH + 2 H+ (R00880, EC 1.1.1.132). Catalysed by GDP-mannose 6-dehydrogenase: algD2 (CCOS191_2029), algD1 (CCOS191_0912).
* GDP-D-mannuronate => (beta-D-Mannuronate)n. GDP-D-mannuronate + (beta-D-Mannuronate)n <=> (beta-D-Mannuronate)n + GDP (R08692, EC 2.4.1.33). Catalysed by mannuronan synthase: alg8b (CCOS191_2028), alg8a (CCOS191_0911); mannuronan synthase: alg44 (CCOS191_0910), CCOS191_2027.
* (beta-D-Mannuronate)n <=> (Alginate)n (R08693, EC 5.1.3.37). Catalysed by mannuronan 5-epimerase: CCOS191_2019, algG (CCOS191_0907).
* (Alginate)n <=> Oligouronide with 4-deoxy-alpha-L-erythro-hex-4-enopyranuronosyl group (R03706, EC 4.2.2.3). Catalysed by poly(beta-D-mannuronate) lyase: CCOS191_2020, algL (CCOS191_0905).
* L-Fuculose 1-phosphate => (S)-Lactaldehyde + Glycerone phosphate. L-Fuculose 1-phosphate <=> Glycerone phosphate + (S)-Lactaldehyde (R02262, EC 4.1.2.17). Catalysed by L-fuculose-phosphate aldolase: CCOS191_2462.
* Mannitol <=> D-Fructose. Mannitol + NAD+ <=> D-Fructose + NADH + H+ (R00868, EC 1.1.1.67). Catalysed by mannitol 2-dehydrogenase: CCOS191_3168.

## Modules complete in this genome
* GDP-Man biosynthesis, Fru-6P => GDP-Man (M01000)
